A KEGG organism pathway
Organism: Rhodobacteraceae bacterium SC52 (Prokaryotes > Bacteria > Alphaproteobacteria > unclassified Paracoccaceae)
Genes are placed on KEGG's reference pathway by orthology. The organism may not use every step.
Only part of this genome's gene assignments is listed here. (part 2 of 2)

## Further reactions
  Glycolate <=> Glyoxylate. Glycolate + NADP+ <=> Glyoxylate + NADPH + H+ (R00465, EC 1.1.1.79). Catalysed by glyoxylate/hydroxypyruvate reductase: G5B39_11505.
  Glycolate <=> Glyoxylate. Glycolate + Oxygen <=> Glyoxylate + Hydrogen peroxide (R00475, EC 1.1.3.15). Catalysed by glycolate dehydrogenase FAD-linked subunit: G5B39_01430; glycolate dehydrogenase FAD-binding subunit: G5B39_01425; glycolate dehydrogenase iron-sulfur subunit: glcF (G5B39_01420).
  Glycolate <=> Glyoxylate. Glycolate + Acceptor <=> Glyoxylate + Reduced acceptor (R00476, EC 1.1.99.14). Catalysed by glycolate dehydrogenase FAD-linked subunit: G5B39_01430; glycolate dehydrogenase FAD-binding subunit: G5B39_01425; glycolate dehydrogenase iron-sulfur subunit: glcF.
  Glycolate <=> Glyoxylate. Glycolate + NAD+ <=> Glyoxylate + NADH + H+ (R00717, EC 1.1.1.26). Catalysed by glyoxylate reductase: G5B39_05360.
  (S)-Malate <=> Glyoxylate. (S)-Malate + CoA <=> Acetyl-CoA + H2O + Glyoxylate (R00472, EC 2.3.3.9). Catalysed by malate synthase: G5B39_14185.
  Pyruvate <=> Phosphoenolpyruvate. ATP + Pyruvate <=> ADP + Phosphoenolpyruvate (R00200, EC 2.7.1.40). Catalysed by pyruvate kinase: pyk (G5B39_01545).
  Phosphonoacetaldehyde <=> Acetaldehyde. Phosphonoacetaldehyde + H2O <=> Acetaldehyde + Orthophosphate (R00747, EC 3.11.1.1). Catalysed by phosphonoacetaldehyde hydrolase: G5B39_15475.
  Pyruvate <=> Acetyl-CoA. Pyruvate + CoA + NAD+ <=> Acetyl-CoA + CO2 + NADH + H+ (R00209, EC 1.2.1.104). Catalysed by pyruvate dehydrogenase E1 component: aceE (G5B39_13470); dihydrolipoyl dehydrogenase: G5B39_05050, lpdA (G5B39_13480); pyruvate dehydrogenase E2 component (dihydrolipoyllysine-residue acetyltransferase): aceF (G5B39_13475).
  Succinate semialdehyde <=> Succinate. Succinate semialdehyde + NAD+ + H2O <=> Succinate + NADH + H+ (R00713, EC 1.2.1.16). Catalysed by succinate-semialdehyde dehydrogenase / glutarate-semialdehyde dehydrogenase: G5B39_15490, G5B39_15930, G5B39_17175.
  Succinate semialdehyde <=> Succinate. Succinate semialdehyde + NADP+ + H2O <=> Succinate + NADPH + H+ (R00714, EC 1.2.1.16, 1.2.1.79). Catalysed by succinate-semialdehyde dehydrogenase / glutarate-semialdehyde dehydrogenase: G5B39_15490, G5B39_15930, G5B39_17175.
  Oxaloacetate + Glycine <=> Glyoxylate + L-Aspartate. Glycine + Oxaloacetate <=> Glyoxylate + L-Aspartate (R00373, EC 2.6.1.35). Catalysed by glycine---oxaloacetate transaminase: G5B39_13625.
  L-Glutamate <=> L-Glutamine. 2 L-Glutamate + NADP+ <=> L-Glutamine + 2-Oxoglutarate + NADPH + H+ (R00114, EC 1.4.1.13). Catalysed by glutamate synthase (NADPH) large chain: gltB; glutamate synthase (NADPH) small chain: G5B39_02745.
  L-Glutamate <=> 2-Oxoglutarate. L-Glutamate + NAD+ + H2O <=> 2-Oxoglutarate + Ammonia + NADH + H+ (R00243, EC 1.4.1.3). Catalysed by glutamate dehydrogenase (NAD(P)+): G5B39_09725.
  2-Oxoglutarate <=> Succinyl-CoA. 2-Oxoglutarate + CoA + NAD+ <=> Succinyl-CoA + CO2 + NADH + H+ (R08549, EC 1.2.1.105). Catalysed by 2-oxoglutarate dehydrogenase E1 component: G5B39_05070; dihydrolipoyl dehydrogenase: G5B39_05050, lpdA; 2-oxoglutarate dehydrogenase E2 component (dihydrolipoamide succinyltransferase): odhB (G5B39_05065).
  L-Glutamate <=> 4-Aminobutanoate. L-Glutamate <=> 4-Aminobutanoate + CO2 (R00261, EC 4.1.1.15). Catalysed by glutamate decarboxylase: G5B39_15865.
  L-Glutamate <=> L-Glutamyl-tRNA(Glu). tRNA(Glu) + L-Glutamate + ATP <=> L-Glutamyl-tRNA(Glu) + Diphosphate + AMP (R05578, EC 6.1.1.17). Catalysed by glutamyl-tRNA synthetase: G5B39_00470, G5B39_12165.
  5-Aminolevulinate <=> Porphobilinogen. 2 5-Aminolevulinate <=> Porphobilinogen + 2 H2O (R00036, EC 4.2.1.24). Catalysed by porphobilinogen synthase: hemB (G5B39_10690).
  Porphobilinogen <=> Hydroxymethylbilane. 4 Porphobilinogen + H2O <=> Hydroxymethylbilane + 4 Ammonia (R00084, EC 2.5.1.61). Catalysed by hydroxymethylbilane synthase: hemC (G5B39_11225).
  Hydroxymethylbilane <=> Uroporphyrinogen III. Hydroxymethylbilane <=> Uroporphyrinogen III + H2O (R03165, EC 4.2.1.75). Catalysed by uroporphyrinogen-III synthase: G5B39_02600.
  Uroporphyrinogen III <=> Precorrin 2. 2 S-Adenosyl-L-methionine + Uroporphyrinogen III <=> 2 S-Adenosyl-L-homocysteine + Precorrin 2 (R03194, EC 2.1.1.107). Catalysed by uroporphyrin-III C-methyltransferase / precorrin-2 dehydrogenase / sirohydrochlorin ferrochelatase: cobA (G5B39_09625), cobA (G5B39_09885); uroporphyrin-III C-methyltransferase: cobA (G5B39_05705).
  Precorrin 2 <=> Sirohydrochlorin. Precorrin 2 + NAD+ <=> Sirohydrochlorin + NADH + H+ (R03947, EC 1.3.1.76). Catalysed by uroporphyrin-III C-methyltransferase / precorrin-2 dehydrogenase / sirohydrochlorin ferrochelatase: cobA.
  3-Phospho-D-glycerate <=> 3-Phosphonooxypyruvate. 3-Phospho-D-glycerate + NAD+ <=> 3-Phosphonooxypyruvate + NADH + H+ (R01513, EC 1.1.1.95). Catalysed by D-3-phosphoglycerate dehydrogenase / 2-oxoglutarate reductase: G5B39_02545.
  D-Ribose 5-phosphate <=> 5-Phospho-alpha-D-ribose 1-diphosphate. ATP + D-Ribose 5-phosphate <=> AMP + 5-Phospho-alpha-D-ribose 1-diphosphate (R01049, EC 2.7.6.1). Catalysed by ribose-phosphate pyrophosphokinase: G5B39_01925.
  D-Lysine <=> 6-Amino-2-oxohexanoate. D-Lysine + 2-Oxo acid <=> 6-Amino-2-oxohexanoate + D-Amino acid (R02851, EC 2.6.1.21). Catalysed by D-alanine transaminase: G5B39_01140.
  L-Serine <=> O-Acetyl-L-serine. L-Serine + Acetyl-CoA <=> O-Acetyl-L-serine + CoA (R00586, EC 2.3.1.30). Catalysed by serine O-acetyltransferase: cysE (G5B39_06610), G5B39_16645.
  Hydrogen sulfide + O-Acetyl-L-serine <=> Acetate + L-Cysteine. O-Acetyl-L-serine + Hydrogen sulfide <=> L-Cysteine + Acetate (R00897, EC 2.5.1.47). Catalysed by cysteine synthase: G5B39_11640.
  L-Serine <=> 5,10-Methylenetetrahydromethanopterin. L-Serine + 5,6,7,8-Tetrahydromethanopterin <=> 5,10-Methylenetetrahydromethanopterin + Glycine + H2O (R09099, EC 2.1.2.1). Catalysed by glycine hydroxymethyltransferase: G5B39_08365.
  2-Phospho-D-glycerate <=> 3-Phospho-D-glycerate (R01518, EC 5.4.2.12). Catalysed by 2,3-bisphosphoglycerate-independent phosphoglycerate mutase: G5B39_02825.
  alpha-D-Glucose 6-phosphate <=> beta-D-Fructose 6-phosphate (R02740, EC 5.3.1.9). Catalysed by glucose-6-phosphate isomerase: pgi.
  Benzene-1,2,4-triol <=> 2-Maleylacetate. Benzene-1,2,4-triol + Oxygen <=> 2-Maleylacetate (R03891, EC 1.13.11.37). Catalysed by hydroxyquinol 1,2-dioxygenase: G5B39_11520.
  Benzene-1,2,4-triol <=> 3-Hydroxy-cis,cis-muconate. Benzene-1,2,4-triol + Oxygen <=> 3-Hydroxy-cis,cis-muconate (R04061, EC 1.13.11.37). Catalysed by hydroxyquinol 1,2-dioxygenase: G5B39_11520.
  3-Fumarylpyruvate <=> Fumarate + Pyruvate. 3-Fumarylpyruvate + H2O <=> Fumarate + Pyruvate (R01085, EC 3.7.1.20). Catalysed by fumarylpyruvate hydrolase: G5B39_15825.
  Formate <=> CO2. Formate + NAD+ <=> H+ + CO2 + NADH (R00519, EC 1.17.1.9). Catalysed by formate dehydrogenase major subunit: fdhF (G5B39_03815), G5B39_04280; formate dehydrogenase iron-sulfur subunit: G5B39_03810; formate dehydrogenase subunit delta: G5B39_03825; formate dehydrogenase subunit gamma: G5B39_04270.
  S-(Hydroxymethyl)glutathione <=> S-Formylglutathione. S-(Hydroxymethyl)glutathione + NAD+ <=> S-Formylglutathione + NADH + H+ (R06983, EC 1.1.1.284). Catalysed by S-(hydroxymethyl)glutathione dehydrogenase / alcohol dehydrogenase: G5B39_02040.
  S-Formylglutathione <=> Formate. S-Formylglutathione + H2O <=> Formate + Glutathione (R00527, EC 3.1.2.12). Catalysed by S-formylglutathione hydrolase: fghA (G5B39_01990).
  Methylamine <=> N-Methyl-L-glutamate. Methylamine + L-Glutamate <=> Ammonia + N-Methyl-L-glutamate (R01586, EC 2.1.1.21). Catalysed by methylamine---glutamate N-methyltransferase subunit A: G5B39_16760; methylamine---glutamate N-methyltransferase subunit B: G5B39_16765; methylamine---glutamate N-methyltransferase subunit C: G5B39_16770.
  N-Methyl-L-glutamate <=> Formaldehyde. N-Methyl-L-glutamate + Acceptor + H2O <=> L-Glutamate + Formaldehyde + Reduced acceptor (R00609, EC 1.5.99.5). Catalysed by methylglutamate dehydrogenase subunit A: G5B39_16745; methylglutamate dehydrogenase subunit B: G5B39_16740; methylglutamate dehydrogenase subunit C: G5B39_16735; methylglutamate dehydrogenase subunit D: G5B39_16730.
  Coenzyme F420 <=> Reduced coenzyme F420. Coenzyme F420 + Hydrogen <=> Reduced coenzyme F420 (R03025, EC 1.12.98.1). Catalysed by coenzyme F420 hydrogenase subunit beta: G5B39_00075.
  2-Dehydro-3-deoxy-D-gluconate <=> (4S)-4,6-Dihydroxy-2,5-dioxohexanoate. 2-Dehydro-3-deoxy-D-gluconate + NAD+ <=> (4S)-4,6-Dihydroxy-2,5-dioxohexanoate + NADH + H+ (R01542, EC 1.1.1.127). Catalysed by 2-dehydro-3-deoxy-D-gluconate 5-dehydrogenase: kduD (G5B39_04080).
  L-Aspartate 4-semialdehyde <=> (2S,4S)-4-Hydroxy-2,3,4,5-tetrahydrodipicolinate. L-Aspartate 4-semialdehyde + Pyruvate <=> (2S,4S)-4-Hydroxy-2,3,4,5-tetrahydrodipicolinate + H2O (R10147, EC 4.3.3.7). Catalysed by 4-hydroxy-tetrahydrodipicolinate synthase: G5B39_04000.
  5-Hydroxyectoine <=> (2S,3S)-2-Acetamido-3-hydroxy-4-aminobutyrate. 5-Hydroxyectoine + H2O <=> (2S,3S)-2-Acetamido-3-hydroxy-4-aminobutyrate (R13638, EC 3.5.4.44). Catalysed by ectoine hydrolase: doeA.
  3-Hydroxypimeloyl-CoA <=> 3-Oxopimeloyl-CoA. 3-Hydroxypimeloyl-CoA + NAD+ <=> 3-Oxopimeloyl-CoA + NADH + H+ (R05305, EC 1.1.1.35). Catalysed by 3-hydroxyacyl-CoA dehydrogenase / enoyl-CoA hydratase / 3-hydroxybutyryl-CoA epimerase: G5B39_00385.
  Xanthine <=> Urate. Xanthine + NAD+ + H2O <=> Urate + NADH + H+ (R02103, EC 1.17.1.4). Catalysed by xanthine dehydrogenase small subunit: xdhA (G5B39_05435); xanthine dehydrogenase large subunit: xdhB (G5B39_05430).
  5-Hydroxyisourate <=> 5-Hydroxy-2-oxo-4-ureido-2,5-dihydro-1H-imidazole-5-carboxylate. 5-Hydroxyisourate + H2O <=> 5-Hydroxy-2-oxo-4-ureido-2,5-dihydro-1H-imidazole-5-carboxylate (R06601, EC 3.5.2.17). Catalysed by 5-hydroxyisourate hydrolase: uraH (G5B39_13650).
  (S)-Allantoin <=> Allantoate. (S)-Allantoin + H2O <=> Allantoate (R02425, EC 3.5.2.5). Catalysed by allantoinase: puuE (G5B39_13590).
  Urea <=> HCO3- + Ammonia. Urea + 2 H2O <=> HCO3- + 2 Ammonia (R13420, EC 3.5.1.5). Catalysed by urease subunit alpha: ureC (G5B39_10800); urease subunit beta: G5B39_10815; urease subunit gamma: G5B39_10820.
  Ammonia <=> L-Glutamine. ATP + L-Glutamate + Ammonia <=> ADP + Orthophosphate + L-Glutamine (R00253, EC 6.3.1.2). Catalysed by glutamine synthetase: glnA (G5B39_06950), G5B39_08540, G5B39_14155, glnT (G5B39_16775).
  (S)-Ureidoglycine <=> (S)-Ureidoglycolate. (S)-Ureidoglycine + H2O <=> (S)-Ureidoglycolate + Ammonia (R05554, EC 3.5.3.26). Catalysed by (S)-ureidoglycine aminohydrolase: G5B39_13655.
  (S)-Allantoin <=> (R)(-)-Allantoin (R03925, EC 5.1.99.3). Catalysed by allantoin racemase: G5B39_13280.
  3'-Phosphoadenylyl sulfate <=> Adenylyl sulfate. 3'-Phosphoadenylyl sulfate + H2O <=> Adenylyl sulfate + Orthophosphate (R00508, EC 3.1.3.7). Catalysed by 3'(2'), 5'-bisphosphate nucleotidase: cysQ (G5B39_03090).
  O-Succinyl-L-homoserine + Hydrogen sulfide <=> L-Homocysteine + Succinate (R01288, EC 2.5.1.48, 2.5.1.-). Catalysed by cystathionine gamma-synthase: G5B39_11965; O-succinylhomoserine sulfhydrylase: metZ (G5B39_11060).
  Hydrogen sulfide <=> Polysulfide. n Hydrogen sulfide + n Quinone <=> Polysulfide + n Hydroquinone (R10152, EC 1.8.5.4). Catalysed by sulfide:quinone oxidoreductase: G5B39_10570.
  Thiosulfate <=> Sulfite. Thiosulfate + Cyanide ion <=> Sulfite + Thiocyanate (R01931, EC 2.8.1.1). Catalysed by thiosulfate/3-mercaptopyruvate sulfurtransferase: sseA (G5B39_03985), G5B39_17040, G5B39_17095.
  D-Glucose 1-phosphate <=> UDP-glucose. UTP + D-Glucose 1-phosphate <=> Diphosphate + UDP-glucose (R00289, EC 2.7.7.9). Catalysed by UTP--glucose-1-phosphate uridylyltransferase: galU (G5B39_03100).
  UDP-glucose <=> UDP-glucuronate. UDP-glucose + H2O + 2 NAD+ <=> UDP-glucuronate + 2 NADH + 2 H+ (R00286, EC 1.1.1.22). Catalysed by UDPglucose 6-dehydrogenase: G5B39_18310.
  O-Phospho-L-serine <=> L-Serine. O-Phospho-L-serine + H2O <=> L-Serine + Orthophosphate (R00582, EC 3.1.3.3). Catalysed by phosphoserine phosphatase: serB (G5B39_03190).
  (R)-Lactate <=> Pyruvate. (R)-Lactate + NAD+ <=> Pyruvate + NADH + H+ (R00704, EC 1.1.1.28). Catalysed by D-lactate dehydrogenase (quinone): dld (G5B39_12380).
  Ethanol <=> Acetaldehyde. Ethanol + NAD+ <=> Acetaldehyde + NADH + H+ (R00754, EC 1.1.1.1). Catalysed by S-(hydroxymethyl)glutathione dehydrogenase / alcohol dehydrogenase: G5B39_02040.
  D-Fructose 1-phosphate <=> Glycerone phosphate. D-Fructose 1-phosphate <=> Glycerone phosphate + D-Glyceraldehyde (R02568, EC 4.1.2.13). Catalysed by fructose-bisphosphate aldolase, class II: G5B39_15025; fructose-bisphosphate aldolase, class I: G5B39_06620.
  alpha-D-Glucose <=> beta-D-Glucose (R01602, EC 5.1.3.3). Catalysed by aldose 1-epimerase: G5B39_00765.
  beta-D-Glucose <=> D-Glucono-1,5-lactone. beta-D-Glucose + NAD+ <=> D-Glucono-1,5-lactone + NADH + H+ (R01520, EC 1.1.1.47). Catalysed by glucose 1-dehydrogenase: G5B39_16980.
  beta-D-Glucose <=> D-Glucono-1,5-lactone. beta-D-Glucose + NADP+ <=> D-Glucono-1,5-lactone + NADPH + H+ (R01521, EC 1.1.1.47). Catalysed by glucose 1-dehydrogenase: G5B39_16980.
  beta-D-Glucose <=> beta-D-Glucose 6-phosphate. ATP + beta-D-Glucose <=> ADP + beta-D-Glucose 6-phosphate (R01600, EC 2.7.1.2). Catalysed by glucokinase: G5B39_09265.
  alpha-D-Glucose <=> alpha-D-Glucose 6-phosphate. ATP + alpha-D-Glucose <=> ADP + alpha-D-Glucose 6-phosphate (R01786, EC 2.7.1.2). Catalysed by glucokinase: G5B39_09265.
  D-Glucose 1-phosphate <=> alpha-D-Glucose 6-phosphate (R00959, EC 5.4.2.2). Catalysed by phosphoglucomutase: G5B39_07535.
  myo-Inositol <=> 2,4,6/3,5-Pentahydroxycyclohexanone. myo-Inositol + NAD+ <=> 2,4,6/3,5-Pentahydroxycyclohexanone + NADH + H+ (R01183, EC 1.1.1.18). Catalysed by myo-inositol 2-dehydrogenase / D-chiro-inositol 1-dehydrogenase: G5B39_08875, iolG (G5B39_15030), iolG (G5B39_17425).
  2,4,6/3,5-Pentahydroxycyclohexanone <=> 3D-3,5/4-Trihydroxycyclohexane-1,2-dione. 2,4,6/3,5-Pentahydroxycyclohexanone <=> 3D-3,5/4-Trihydroxycyclohexane-1,2-dione + H2O (R02782, EC 4.2.1.44). Catalysed by inosose dehydratase: G5B39_15000, G5B39_17700.
  3D-3,5/4-Trihydroxycyclohexane-1,2-dione <=> 5-Deoxy-D-glucuronate. 3D-3,5/4-Trihydroxycyclohexane-1,2-dione + H2O <=> 5-Deoxy-D-glucuronate (R08603, EC 3.7.1.22). Catalysed by 3D-(3,5/4)-trihydroxycyclohexane-1,2-dione acylhydrolase (decyclizing): iolD (G5B39_15010).
  5-Deoxy-D-glucuronate <=> 2-Deoxy-5-keto-D-gluconic acid (R08503, EC 5.3.1.30). Catalysed by 5-deoxy-glucuronate isomerase: G5B39_15020.
  2-Deoxy-5-keto-D-gluconic acid <=> 2-Deoxy-5-keto-D-gluconic acid 6-phosphate. 2-Deoxy-5-keto-D-gluconic acid + ATP <=> 2-Deoxy-5-keto-D-gluconic acid 6-phosphate + ADP (R05661, EC 2.7.1.92). Catalysed by 5-dehydro-2-deoxygluconokinase: iolC (G5B39_15015).
  D-Glucuronate <=> D-Fructuronate (R01482, EC 5.3.1.12). Catalysed by glucuronate isomerase: uxaC.
  Pyridoxamine <=> Pyridoxal. Pyridoxamine + H2O + Oxygen <=> Pyridoxal + Ammonia + Hydrogen peroxide (R01710, EC 1.4.3.5). Catalysed by pyridoxamine 5'-phosphate oxidase: G5B39_00705, pdxH (G5B39_12095).
  Pyridoxine <=> Pyridoxal. Pyridoxine + Oxygen <=> Pyridoxal + Hydrogen peroxide (R01711, EC 1.4.3.5). Catalysed by pyridoxamine 5'-phosphate oxidase: G5B39_00705, pdxH.
  O-Phospho-L-homoserine <=> L-Threonine. O-Phospho-L-homoserine + H2O <=> L-Threonine + Orthophosphate (R01466, EC 4.2.3.1). Catalysed by threonine synthase: G5B39_00820.
  L-Threonine <=> Glycine. L-Threonine <=> Glycine + Acetaldehyde (R00751, EC 4.1.2.48). Catalysed by threonine aldolase: G5B39_03380.
  L-Homoserine <=> L-Aspartate 4-semialdehyde. L-Homoserine + NAD+ <=> L-Aspartate 4-semialdehyde + NADH + H+ (R01773, EC 1.1.1.3). Catalysed by homoserine dehydrogenase: G5B39_09740.
  L-Homoserine <=> L-Aspartate 4-semialdehyde. L-Homoserine + NADP+ <=> L-Aspartate 4-semialdehyde + NADPH + H+ (R01775, EC 1.1.1.3). Catalysed by homoserine dehydrogenase: G5B39_09740.
  L-Homoserine <=> O-Succinyl-L-homoserine. Succinyl-CoA + L-Homoserine <=> CoA + O-Succinyl-L-homoserine (R01777, EC 2.3.1.46). Catalysed by homoserine O-succinyltransferase/O-acetyltransferase: G5B39_11815.
  2-Dehydro-3-deoxy-L-rhamnonate <=> 2,4-Diketo-3-deoxy-L-fuconate. 2-Dehydro-3-deoxy-L-rhamnonate + NAD+ <=> 2,4-Diketo-3-deoxy-L-fuconate + NADH + H+ (R11339, EC 1.1.1.401). Catalysed by 2-dehydro-3-deoxy-L-rhamnonate dehydrogenase (NAD+): G5B39_10225.
  2,4-Diketo-3-deoxy-L-fuconate <=> (S)-Lactate. 2,4-Diketo-3-deoxy-L-fuconate + H2O <=> (S)-Lactate + Pyruvate (R10691, EC 3.7.1.26). Catalysed by 2,4-didehydro-3-deoxy-L-rhamnonate hydrolase: G5B39_15325.
  D-Mannonate <=> D-Fructuronate. D-Mannonate + NAD+ <=> D-Fructuronate + NADH + H+ (R02454, EC 1.1.1.57). Catalysed by fructuronate reductase: G5B39_04085.
  N-Succinyl-LL-2,6-diaminoheptanedioate <=> LL-2,6-Diaminoheptanedioate. N-Succinyl-LL-2,6-diaminoheptanedioate + H2O <=> Succinate + LL-2,6-Diaminoheptanedioate (R02734, EC 3.5.1.18). Catalysed by succinyl-diaminopimelate desuccinylase: dapE (G5B39_03055).
  LL-2,6-Diaminoheptanedioate <=> meso-2,6-Diaminoheptanedioate (R02735, EC 5.1.1.7). Catalysed by diaminopimelate epimerase: G5B39_05645.
  meso-2,6-Diaminoheptanedioate <=> L-Lysine. meso-2,6-Diaminoheptanedioate <=> L-Lysine + CO2 (R00451, EC 4.1.1.20). Catalysed by diaminopimelate decarboxylase: lysA (G5B39_01190).
  L-Fuculose 1-phosphate <=> (S)-Lactaldehyde + Glycerone phosphate. L-Fuculose 1-phosphate <=> Glycerone phosphate + (S)-Lactaldehyde (R02262, EC 4.1.2.17). Catalysed by L-fuculose-phosphate aldolase: G5B39_17225.
  2-Carboxy-2,5-dihydro-5-oxofuran-2-acetate <=> 2-Oxo-2,3-dihydrofuran-5-acetate. 2-Carboxy-2,5-dihydro-5-oxofuran-2-acetate <=> 2-Oxo-2,3-dihydrofuran-5-acetate + CO2 (R03470, EC 4.1.1.44). Catalysed by 4-carboxymuconolactone decarboxylase: G5B39_00545.
  3-Hydroxy-3-(4-methylpent-3-en-1-yl)glutaryl-CoA <=> 7-Methyl-3-oxo-6-octenoyl-CoA. 3-Hydroxy-3-(4-methylpent-3-en-1-yl)glutaryl-CoA <=> 7-Methyl-3-oxo-6-octenoyl-CoA + Acetate (R08090, EC 4.1.3.4). Catalysed by hydroxymethylglutaryl-CoA lyase: G5B39_13450.
  (2E)-5-Methylhexa-2,4-dienoyl-CoA <=> 3-Hydroxy-5-methylhex-4-enoyl-CoA. (2E)-5-Methylhexa-2,4-dienoyl-CoA + H2O <=> 3-Hydroxy-5-methylhex-4-enoyl-CoA (R08093, EC 4.2.1.17). Catalysed by 3-hydroxyacyl-CoA dehydrogenase / enoyl-CoA hydratase / 3-hydroxybutyryl-CoA epimerase: G5B39_00385.
  3-Hydroxy-5-methylhex-4-enoyl-CoA <=> 5-Methyl-3-oxo-4-hexenoyl-CoA. 3-Hydroxy-5-methylhex-4-enoyl-CoA + NAD+ <=> 5-Methyl-3-oxo-4-hexenoyl-CoA + NADH + H+ (R08094, EC 1.1.1.35). Catalysed by 3-hydroxyacyl-CoA dehydrogenase / enoyl-CoA hydratase / 3-hydroxybutyryl-CoA epimerase: G5B39_00385.
  2-Aminoethylphosphonate <=> Phosphonoacetaldehyde. 2-Aminoethylphosphonate + Pyruvate <=> Phosphonoacetaldehyde + L-Alanine (R04152, EC 2.6.1.37). Catalysed by 2-aminoethylphosphonate-pyruvate transaminase: G5B39_15470.
  O-Phospho-L-serine <=> 3-Phosphonooxypyruvate. O-Phospho-L-serine + 2-Oxoglutarate <=> 3-Phosphonooxypyruvate + L-Glutamate (R04173, EC 2.6.1.52). Catalysed by phosphoserine aminotransferase: G5B39_02550, serC (G5B39_16045).
  2,3,4,5-Tetrahydrodipicolinate <=> (2S,4S)-4-Hydroxy-2,3,4,5-tetrahydrodipicolinate. 2,3,4,5-Tetrahydrodipicolinate + NAD+ + H2O <=> (2S,4S)-4-Hydroxy-2,3,4,5-tetrahydrodipicolinate + NADH + H+ (R04198, EC 1.17.1.8). Catalysed by 4-hydroxy-tetrahydrodipicolinate reductase: G5B39_03605.
  2,3,4,5-Tetrahydrodipicolinate <=> (2S,4S)-4-Hydroxy-2,3,4,5-tetrahydrodipicolinate. 2,3,4,5-Tetrahydrodipicolinate + NADP+ + H2O <=> (2S,4S)-4-Hydroxy-2,3,4,5-tetrahydrodipicolinate + NADPH + H+ (R04199, EC 1.17.1.8). Catalysed by 4-hydroxy-tetrahydrodipicolinate reductase: G5B39_03605.
  Protoanemonin <=> cis-Acetylacrylate. Protoanemonin + H2O <=> cis-Acetylacrylate (R05510, EC 3.1.1.45). Catalysed by carboxymethylenebutenolidase: G5B39_03405.
  2,3,4,5-Tetrahydrodipicolinate <=> N-Succinyl-2-L-amino-6-oxoheptanedioate. Succinyl-CoA + 2,3,4,5-Tetrahydrodipicolinate + H2O <=> CoA + N-Succinyl-2-L-amino-6-oxoheptanedioate (R04365, EC 2.3.1.117). Catalysed by 2,3,4,5-tetrahydropyridine-2,6-dicarboxylate N-succinyltransferase: dapD (G5B39_03045).
  N-Succinyl-LL-2,6-diaminoheptanedioate <=> N-Succinyl-2-L-amino-6-oxoheptanedioate. N-Succinyl-LL-2,6-diaminoheptanedioate + 2-Oxoglutarate <=> N-Succinyl-2-L-amino-6-oxoheptanedioate + L-Glutamate (R04475, EC 2.6.1.17). Catalysed by acetylornithine/N-succinyldiaminopimelate aminotransferase: G5B39_00175.
  cis-4-Carboxymethylenebut-2-en-4-olide <=> 2-Maleylacetate. cis-4-Carboxymethylenebut-2-en-4-olide + H2O <=> 2-Maleylacetate (R03893, EC 3.1.1.45). Catalysed by carboxymethylenebutenolidase: G5B39_03405.
  Ethanol <=> Acetaldehyde. Ethanol + 2 Ferricytochrome c <=> 2 Ferrocytochrome c + Acetaldehyde + 2 H+ (R05198, EC 1.1.2.8). Catalysed by alcohol dehydrogenase (cytochrome c): G5B39_16445.
  2-Chloroethanol <=> Chloroacetaldehyde. 2-Chloroethanol + 2 Ferricytochrome c <=> Chloroacetaldehyde + 2 Ferrocytochrome c + 2 H+ (R05285, EC 1.1.2.8). Catalysed by alcohol dehydrogenase (cytochrome c): G5B39_16445.
  Chloroacetaldehyde <=> Chloroacetic acid. Chloroacetaldehyde + NAD+ + H2O <=> Chloroacetic acid + NADH + H+ (R05286, EC 1.2.1.3). Catalysed by aldehyde dehydrogenase (NAD+): G5B39_03195, G5B39_03575, G5B39_04095, G5B39_15305.
  Chloroacetic acid <=> Glycolate. Chloroacetic acid + H2O <=> Glycolate + Hydrochloric acid (R05287, EC 3.8.1.2). Catalysed by 2-haloacid dehalogenase: G5B39_01980.
  trans-3-Chloro-2-propene-1-ol <=> trans-3-Chloroallyl aldehyde. trans-3-Chloro-2-propene-1-ol + NAD+ <=> trans-3-Chloroallyl aldehyde + NADH + H+ (R05233, EC 1.1.1.1). Catalysed by S-(hydroxymethyl)glutathione dehydrogenase / alcohol dehydrogenase: G5B39_02040.
  trans-3-Chloroallyl aldehyde <=> trans-3-Chloroacrylic acid. trans-3-Chloroallyl aldehyde + H2O <=> trans-3-Chloroacrylic acid + 2 H+ (R05237, EC 1.2.1.3). Catalysed by aldehyde dehydrogenase (NAD+): G5B39_03195, G5B39_03575, G5B39_04095, G5B39_15305.
  cis-3-Chloro-2-propene-1-ol <=> cis-3-Chloroallyl aldehyde. cis-3-Chloro-2-propene-1-ol + NAD+ <=> cis-3-Chloroallyl aldehyde + NADH + H+ (R05234, EC 1.1.1.1). Catalysed by S-(hydroxymethyl)glutathione dehydrogenase / alcohol dehydrogenase: G5B39_02040.
  cis-3-Chloroallyl aldehyde <=> cis-3-Chloroacrylic acid. cis-3-Chloroallyl aldehyde + H2O <=> cis-3-Chloroacrylic acid + 2 H+ (R05238, EC 1.2.1.3). Catalysed by aldehyde dehydrogenase (NAD+): G5B39_03195, G5B39_03575, G5B39_04095, G5B39_15305.
  Phenylpropanoate <=> cis-3-(Carboxy-ethyl)-3,5-cyclo-hexadiene-1,2-diol. Phenylpropanoate + Oxygen + NADH + H+ <=> cis-3-(Carboxy-ethyl)-3,5-cyclo-hexadiene-1,2-diol + NAD+ (R06782, EC 1.14.12.19). Catalysed by 3-phenylpropionate/trans-cinnamate dioxygenase ferredoxin reductase component: G5B39_17035.
  cis-2-Chloro-4-carboxymethylenebut-2-en-1,4-olide <=> 2-Chloromaleylacetate. cis-2-Chloro-4-carboxymethylenebut-2-en-1,4-olide + H2O <=> 2-Chloromaleylacetate (R05511, EC 3.1.1.45). Catalysed by carboxymethylenebutenolidase: G5B39_03405.
  trans-4-Carboxymethylenebut-2-en-4-olide <=> 2-Maleylacetate. trans-4-Carboxymethylenebut-2-en-4-olide + H2O <=> 2-Maleylacetate (R06838, EC 3.1.1.45). Catalysed by carboxymethylenebutenolidase: G5B39_03405.
  Urea-1-carboxylate <=> CO2. Urea-1-carboxylate + H2O <=> 2 CO2 + 2 Ammonia (R00005, EC 3.5.1.54). Catalysed by allophanate hydrolase: atzF (G5B39_16905).
  Biuret <=> Urea-1-carboxylate. Biuret + H2O <=> Urea-1-carboxylate + Ammonia (R05563, EC 3.5.1.84). Catalysed by biuret amidohydrolase: G5B39_16785, G5B39_16795.
  D-Mannonate <=> 2-Dehydro-3-deoxy-D-gluconate. D-Mannonate <=> 2-Dehydro-3-deoxy-D-gluconate + H2O (R05606, EC 4.2.1.8). Catalysed by mannonate dehydratase: uxuA (G5B39_13530); mannonate dehydratase: G5B39_14955.
  2,5-Dichloro-carboxymethylenebut-2-en-4-olide <=> 2,5-Dichloro-4-oxohex-2-enedioate. 2,5-Dichloro-carboxymethylenebut-2-en-4-olide + H2O <=> 2,5-Dichloro-4-oxohex-2-enedioate (R06835, EC 3.1.1.45). Catalysed by carboxymethylenebutenolidase: G5B39_03405.
  1-Hydroxymethylnaphthalene <=> 1-Naphthaldehyde. 1-Hydroxymethylnaphthalene + NAD+ <=> 1-Naphthaldehyde + NADH + H+ (R06917, EC 1.1.1.1). Catalysed by S-(hydroxymethyl)glutathione dehydrogenase / alcohol dehydrogenase: G5B39_02040.
  (2-Naphthyl)methanol <=> 2-Naphthaldehyde. (2-Naphthyl)methanol + NAD+ <=> 2-Naphthaldehyde + NADH + H+ (R06927, EC 1.1.1.1). Catalysed by S-(hydroxymethyl)glutathione dehydrogenase / alcohol dehydrogenase: G5B39_02040.
  5-Fluoromuconolactone <=> 2-Maleylacetate. 5-Fluoromuconolactone + H2O <=> 2-Maleylacetate + Hydrofluoric acid (R08120, EC 3.1.1.45). Catalysed by carboxymethylenebutenolidase: G5B39_03405.
  4-Fluoromuconolactone <=> 2-Maleylacetate. 4-Fluoromuconolactone + H2O <=> 2-Maleylacetate + Hydrofluoric acid (R08121, EC 3.1.1.45). Catalysed by carboxymethylenebutenolidase: G5B39_03405.
  L-Fucose <=> L-Fucono-1,5-lactone. L-Fucose + NAD+ <=> L-Fucono-1,5-lactone + NADH + H+ (R08926, EC 1.1.1.122). Catalysed by D-threo-aldose 1-dehydrogenase: G5B39_15360.
  L-Fucono-1,5-lactone <=> L-Fuconate. L-Fucono-1,5-lactone + H2O <=> L-Fuconate (R10689, EC 3.1.1.120). Catalysed by L-fucono-1,5-lactonase: G5B39_15370.
  2-Dehydro-3-deoxy-L-fuconate <=> 2,4-Diketo-3-deoxy-L-fuconate. 2-Dehydro-3-deoxy-L-fuconate + NAD+ <=> 2,4-Diketo-3-deoxy-L-fuconate + NADH + H+ (R10690, EC 1.1.1.434). Catalysed by 2-dehydro-3-deoxy-L-fuconate 4-dehydrogenase: G5B39_10220, G5B39_15345.
  2,3,5-Trichlorodienelactone <=> 2,3,5-Trichloromaleylacetate. 2,3,5-Trichlorodienelactone + H2O <=> 2,3,5-Trichloromaleylacetate (R09136, EC 3.1.1.45). Catalysed by carboxymethylenebutenolidase: G5B39_03405.
  3-Chloro-2-methyldienelactone <=> 3-Chloro-2-methylmaleylacetate. 3-Chloro-2-methyldienelactone + H2O <=> 3-Chloro-2-methylmaleylacetate (R09220, EC 3.1.1.45). Catalysed by carboxymethylenebutenolidase: G5B39_03405.
  2-Chloro-5-methyl-cis-dienelactone <=> 2-Chloro-5-methylmaleylacetate. 2-Chloro-5-methyl-cis-dienelactone + H2O <=> 2-Chloro-5-methylmaleylacetate (R09222, EC 3.1.1.45). Catalysed by carboxymethylenebutenolidase: G5B39_03405.
  D-erythro-3-Hydroxyaspartate <=> Glyoxylate + Glycine. D-erythro-3-Hydroxyaspartate <=> Glycine + Glyoxylate (R09718, EC 4.1.3.41). Catalysed by 3-hydroxy-D-aspartate aldolase: G5B39_13615.
  1D-chiro-Inositol <=> 1-Keto-D-chiro-inositol. 1D-chiro-Inositol + NAD+ <=> 1-Keto-D-chiro-inositol + NADH + H+ (R09951, EC 1.1.1.369). Catalysed by myo-inositol 2-dehydrogenase / D-chiro-inositol 1-dehydrogenase: G5B39_08875, iolG.
  Oxamate <=> Ammonia + Oxalate. Oxamate + H2O <=> Oxalate + Ammonia (R11617, EC 3.5.1.126). Catalysed by oxamate amidohydrolase: G5B39_13930.
  D-erythro-3-Hydroxyaspartate <=> Iminoaspartate. D-erythro-3-Hydroxyaspartate <=> Iminoaspartate + H2O (R13464, EC 4.2.1.184). Catalysed by (3S)-3-hydroxy-D-aspartate dehydratase: G5B39_13620.

## Other genes on the map
  kduI (G5B39_04075): 5-dehydro-4-deoxy-D-glucuronate isomerase [K01815; EC 5.3.1.17]
  G5B39_15365: ribose ABC transporter [K02431; EC 5.1.3.29]
  G5B39_14910: cupin domain-containing protein [K26933; EC 4.2.99.25]
  G5B39_13610: ornithine cyclodeaminase family protein [K28178; EC 1.4.1.29]

This pathway is Microbial metabolism in diverse environments - Rhodobacteraceae bacterium SC52.
KEGG pathway faq01120

## Modules complete in this genome
  Ectoine biosynthesis, aspartate => ectoine (M00033)
  Pentose phosphate pathway, non-oxidative phase, fructose-6P => ribose-5P (M00007)
  Entner-Doudoroff pathway, glucose-6P => glyceraldehyde-3P + pyruvate (M00008)
  Ethylmalonyl pathway (M00373)
  Assimilatory nitrate reduction, nitrate => ammonia (M00531)
  Sulfur oxidation, SOX system, thiosulfate => sulfate (M00595)
  CAM (Crassulacean acid metabolism), light (M00169)
